One subsystem of Path2Models BMID000000142211, a genome-scale metabolic model of Synechocystis sp. PCC 6803: 40 reactions and 58 genes.
The model assigns no subsystems; reactions are grouped by the KEGG pathway of their KEGG reaction, so a group may be only a fragment of its pathway. Arrows are two-way because the pipeline did not curate directions.

- D-fructofuranose 1,6-bisphosphate(4-) ⇌ D-glyceraldehyde 3-phosphate + glycerone phosphate in the intracellular. D-fructose-1,6-bisphosphate D-glyceraldehyde-3-phosphate-lyase (glycerone-phosphate-forming) (EC 4.1.2.13), encoded by SYNGTS_1829 or SYNGTS_2219 or MetaCyc_GJOT_1852_MONOMER or MetaCyc_GJOT_2257_MONOMER. KEGG R01068, R01070.
- H(+) + NADH(2-) + 3-phosphonato-D-glyceroyl phosphate(4-) ⇌ D-glyceraldehyde 3-phosphate + NAD(+) + phosphate in the intracellular. D-glyceraldehyde-3-phosphate:NAD+ oxidoreductase (phosphorylating) (EC 1.2.1.12, 1.2.1.13, 1.2.1.59), encoded by SYNGTS_1035 or SYNGTS_2929 or MetaCyc_GJOT_2977_MONOMER. KEGG R01061.
- glycerone phosphate ⇌ D-glyceraldehyde 3-phosphate in the intracellular. D-glyceraldehyde-3-phosphate aldose-ketose-isomerase (EC 5.3.1.1), encoded by SYNGTS_2180 or MetaCyc_GJOT_2214_MONOMER. KEGG R01015.
- H(+) + 3-phosphonato-D-glyceroyl phosphate(4-) + NADPH ⇌ NADP(+) + D-glyceraldehyde 3-phosphate + phosphate in the intracellular. D-glyceraldehyde-3-phosphate:NADP+ oxidoreductase (phosphorylating) (EC 1.2.1.13, 1.2.1.59), encoded by SYNGTS_2929 or SYNGTS_1035 or MetaCyc_GJOT_1047_MONOMER or MetaCyc_GJOT_2977_MONOMER. KEGG R01063.
- H2O + NADP(+) + D-glyceraldehyde 3-phosphate ⇌ 2 H(+) + 3-phospho-D-glycerate + NADPH in the intracellular. D-glyceraldehyde 3-phosphate:NADP+ oxidoreductase (EC 1.2.1.9), encoded by MetaCyc_GJOT_1047_MONOMER. KEGG R01058.
- 3-phospho-D-glycerate ⇌ 2-phospho-D-glycerate in the intracellular. 2-Phospho-D-glycerate 2,3-phosphomutase (EC 5.4.2.1, 5.4.2.4), encoded by SYNGTS_0073 or SYNGTS_0920 or SYNGTS_2040 or SYNGTS_2413 or MetaCyc_GJOT_72_MONOMER or MetaCyc_GJOT_2069_MONOMER. KEGG R01518.
- H2O + phosphoenolpyruvate ⇌ 2-phospho-D-glycerate in the intracellular. 2-phospho-D-glycerate hydro-lyase (phosphoenolpyruvate-forming) (EC 4.2.1.11), encoded by SYNGTS_3043 or MetaCyc_GJOT_3100_MONOMER. KEGG R00658.
- 3-phosphonato-D-glyceroyl phosphate(4-) + ADP ⇌ 3-phospho-D-glycerate + ATP in the intracellular. ATP:3-phospho-D-glycerate 1-phosphotransferase (EC 2.7.2.3), encoded by SYNGTS_1950 or MetaCyc_GJOT_1976_MONOMER. KEGG R01512.
- H(+) + NADPH + acetaldehyde ⇌ ethanol + NADP(+) in the intracellular. Ethanol:NADP+ oxidoreductase (EC 1.1.1.1, 1.1.1.184, 1.1.1.191, 1.1.1.2, 1.1.1.21, 1.1.1.215, 1.1.1.263, 1.1.1.265, 1.1.1.283, 1.1.1.71, 1.1.1.72, 1.1.1.79, 1.1.1.91), encoded by SYNGTS_0589. KEGG R00746.
- H(+) + NADH(2-) + acetaldehyde ⇌ ethanol + NAD(+) in the intracellular. ethanol:NAD+ oxidoreductase (EC 1.1.1.1, 1.1.1.6, 1.1.1.71, 1.1.1.78), encoded by SYNGTS_0589. KEGG R00754.
- 2 H(+) + 2 ferrocytochrome c + acetaldehyde ⇌ 2 ferricytochrome c + ethanol in the intracellular. ethanol:cytochrome c oxidoreductase (EC 1.1.2.8), encoded by SYNGTS_0589. KEGG R05198.
- 2 H(+) + 2 a reduced cytochrome cL + acetaldehyde ⇌ ethanol + 2 Cytochrome cL in the intracellular. ethanol:cytochrome c oxidoreductase (EC 1.1.2.7), encoded by SYNGTS_0589. KEGG R09127.
- H(+) + NADH(2-) + Enzyme N6-(lipoyl)lysine ⇌ dihydrolipoylprotein + NAD(+) in the intracellular. enzyme N6-(dihydrolipoyl)lysine:NAD+ oxidoreductase (EC 1.8.1.4), encoded by SYNGTS_0179 or SYNGTS_0871 or SYNGTS_2021 or SYNGTS_2043. KEGG R07618.
- dihydrolipoylprotein + acetyl-CoA(4-) ⇌ CoA + [Dihydrolipoyllysine-residue acetyltransferase] S-acetyldihydrolipoyllysine in the intracellular. acetyl-CoA:enzyme N6-(dihydrolipoyl)lysine S-acetyltransferase (EC 2.3.1.12), encoded by SYNGTS_2043 or SYNGTS_0179 or SYNGTS_0871 or SYNGTS_2021. KEGG R02569.
- H(+) + [Dihydrolipoyllysine-residue acetyltransferase] S-acetyldihydrolipoyllysine + Thiamine diphosphate ⇌ 2-Hydroxyethyl-ThPP + Enzyme N6-(lipoyl)lysine in the intracellular. R03270 (EC 1.2.4.1), encoded by SYNGTS_0871 or SYNGTS_2021 or SYNGTS_0179 or SYNGTS_2043. KEGG R03270.
- H(+) + H(+) + pyruvate + Thiamine diphosphate ⇌ CO(2) + 2-Hydroxyethyl-ThPP in the intracellular. pyruvate:thiamin diphosphate acetaldehydetransferase (decarboxylating) (EC 1.2.4.1, 2.2.1.6, 4.1.1.1), encoded by SYNGTS_0871 or SYNGTS_2021 or SYNGTS_1401 or SYNGTS_1408 or SYNGTS_2312 or SYNGTS_0179 or SYNGTS_2043 or MetaCyc_GJOT_880_MONOMER or MetaCyc_GJOT_2049_MONOMER. KEGG R00014.
- H(+) + CO(2) + reduced ferredoxin + acetyl-CoA(4-) ⇌ CoA + oxidized ferredoxin + pyruvate in the intracellular. pyruvate:ferredoxin 2-oxidoreductase (CoA-acetylating) (EC 1.2.7.-, 1.2.7.1), encoded by SYNGTS_0179 or SYNGTS_0871 or SYNGTS_2021 or SYNGTS_2043 or SYNGTS_2811 or MetaCyc_GJOT_2857_MONOMER. KEGG R01196.
- pyruvate + ATP ⇌ H(+) + ADP + phosphoenolpyruvate in the intracellular. ATP:pyruvate 2-O-phosphotransferase (EC 2.7.1.40), encoded by SYNGTS_1000 or SYNGTS_2659 or SYNGTS_2025 or SYNGTS_2705 or MetaCyc_GJOT_2704_MONOMER or MetaCyc_GJOT_1012_MONOMER. KEGG R00200.
- CO(2) + ADP + phosphoenolpyruvate ⇌ ATP + oxaloacetate in the intracellular. ATP:oxaloacetate carboxy-lyase (transphosphorylating;phosphoenolpyruvate-forming) (EC 4.1.1.49), encoded by SYNGTS_1818. KEGG R00341.
- H(+) + oxaloacetate + GTP ⇌ CO(2) + GDP(2-) + phosphoenolpyruvate in the intracellular. GTP:oxaloacetate carboxy-lyase (adding GTP;phosphoenolpyruvate-forming) (EC 4.1.1.32), encoded by SYNGTS_1818. KEGG R00431.
- H(+) + CO(2) + phosphoenolpyruvate + IDP ⇌ ITP(3-) + oxaloacetate in the intracellular. ITP:oxaloacetate carboxy-lyase (adding ITP; phosphoenolpyruvate-forming) (EC 4.1.1.32, 4.1.1.49), encoded by SYNGTS_1818. KEGG R00726.
- H(+) + NADH(2-) + pyruvate ⇌ (S)-lactate + NAD(+) in the intracellular. (S)-Lactate:NAD+ oxidoreductase (EC 1.1.1.27), encoded by MetaCyc_GJOT_2551_MONOMER. KEGG R00703.
- H2O + acetaldehyde + NAD(+) ⇌ 2 H(+) + NADH(2-) + acetate in the intracellular. Acetaldehyde:NAD+ oxidoreductase (EC 1.17.1.4, 1.2.1.18, 1.2.1.19, 1.2.1.21, 1.2.1.22, 1.2.1.24, 1.2.1.28, 1.2.1.3, 1.2.1.31, 1.2.1.32, 1.2.1.36, 1.2.1.39, 1.2.1.41, 1.2.1.46, 1.2.1.47, 1.2.1.48, 1.2.1.5, 1.2.1.69, 1.2.1.8, 1.5.1.12), encoded by MetaCyc_GJOT_2647_MONOMER. KEGG R00710.
- diphosphate(3-) + AMP + acetyl-CoA(4-) ⇌ CoA + acetate + ATP in the intracellular. Acetate:CoA ligase (AMP-forming) (EC 6.2.1.1), encoded by SYNGTS_2536 or MetaCyc_GJOT_2581_MONOMER. KEGG R00235.
- CoA + acetate + ATP ⇌ acetyl-CoA(4-) + ADP + phosphate in the intracellular. Acetate:CoA ligase (ADP-forming) (EC 6.2.1.13), encoded by SYNGTS_2536 or MetaCyc_GJOT_2581_MONOMER. KEGG R00229.
- H(+) + D-fructofuranose 1,6-bisphosphate(4-) + ADP ⇌ ATP + beta-D-fructofuranose 6-phosphate(2-) in the intracellular. ATP:D-fructose-6-phosphate 1-phosphotransferase (EC 2.7.1.11), encoded by SYNGTS_0269 or SYNGTS_2807 or SYNGTS_1412 or SYNGTS_1844 or MetaCyc_GJOT_272_MONOMER or MetaCyc_GJOT_2853_MONOMER. KEGG R00756, R04779.
- H2O + D-fructofuranose 1,6-bisphosphate(4-) ⇌ beta-D-fructofuranose 6-phosphate(2-) + phosphate in the intracellular. D-Fructose-1,6-bisphosphate 1-phosphohydrolase (EC 3.1.3.11), encoded by SYNGTS_1412 or SYNGTS_1844 or SYNGTS_0269 or SYNGTS_2807 or MetaCyc_GJOT_1429_MONOMER or MetaCyc_GJOT_1867_MONOMER. KEGG R00762, R04780.
- beta-D-fructofuranose 6-phosphate(2-) ⇌ alpha-D-glucose 6-phosphate(2-) in the intracellular. alpha-D-Glucose 6-phosphate ketol-isomerase (EC 5.3.1.9), encoded by SYNGTS_1593 or MetaCyc_GJOT_1613_MONOMER. KEGG R02740.
- alpha-D-glucose 6-phosphate(2-) ⇌ alpha-D-glucose 1-phosphate(2-) in the intracellular. alpha-D-Glucose 1-phosphate 1,6-phosphomutase (EC 5.4.2.10, 5.4.2.2, 5.4.2.5, 5.4.2.6, 5.4.2.8), encoded by SYNGTS_3053 or MetaCyc_GJOT_3110_MONOMER. KEGG R00959.
- alpha-D-glucose 6-phosphate(2-) ⇌ beta-D-glucose 6-phosphate(2-) in the intracellular. alpha-D-Glucose 6-phosphate ketol-isomerase (EC 5.1.3.15, 5.3.1.9), encoded by SYNGTS_1593. KEGG R02739.
- beta-D-fructofuranose 6-phosphate(2-) ⇌ beta-D-glucose 6-phosphate(2-) in the intracellular. D-glucose-6-phosphate aldose-ketose-isomerase (EC 5.3.1.9), encoded by SYNGTS_1593 or MetaCyc_GJOT_1613_MONOMER. KEGG R00771, R03321.
- H(+) + beta-D-glucose 6-phosphate(2-) + ADP ⇌ beta-D-glucose + ATP in the intracellular. ATP:beta-D-glucose 6-phosphotransferase (EC 2.7.1.1, 2.7.1.2), encoded by SYNGTS_2068 or SYNGTS_2649 or MetaCyc_GJOT_2694_MONOMER. KEGG R01600.
- beta-D-glucose + an oligophosphate ⇌ an oligophosphate + beta-D-glucose 6-phosphate(2-) in the intracellular. Polyphosphate:D-glucose 6-phosphotransferase (EC 2.7.1.63), encoded by SYNGTS_2068 or SYNGTS_2649. KEGG R02187.
- an oligophosphate + alpha-D-glucose ⇌ an oligophosphate + alpha-D-glucose 6-phosphate(2-) in the intracellular. Polyphosphate:D-glucose 6-phosphotransferase (EC 2.7.1.63), encoded by SYNGTS_2068 or SYNGTS_2649. KEGG R02189.
- H(+) + alpha-D-glucose 6-phosphate(2-) + ADP ⇌ ATP + alpha-D-glucose in the intracellular. ATP:alpha-D-glucose 6-phosphotransferase (EC 2.7.1.1, 2.7.1.2), encoded by SYNGTS_2068 or SYNGTS_2649. KEGG R01786.
- H2O + alpha-D-glucose 6-phosphate(2-) ⇌ phosphate + alpha-D-glucose in the intracellular. alpha-D-Glucose 6-phosphate phosphohydrolase (EC 3.1.3.9), encoded by SYNGTS_2068 or SYNGTS_2649. KEGG R01788.
- H(+) + AMP + alpha-D-glucose 6-phosphate(2-) ⇌ ADP + alpha-D-glucose in the intracellular. ADP:D-glucose 6-phosphotransferase (EC 2.7.1.147), encoded by SYNGTS_2068 or SYNGTS_2649. KEGG R09085.
- beta-D-glucose ⇌ alpha-D-glucose in the intracellular. D-glucose 1-epimerase (EC 5.1.3.3), no gene assigned. KEGG R01602.
- H(+) + AMP + beta-D-glucose 6-phosphate(2-) ⇌ beta-D-glucose + ADP in the intracellular. ADP:D-glucose 6-phosphotransferase (EC 2.7.1.147), encoded by SYNGTS_2068 or SYNGTS_2649. KEGG R09086.
- H(+) + AMP + D-fructofuranose 1,6-bisphosphate(4-) ⇌ ADP + beta-D-fructofuranose 6-phosphate(2-) in the intracellular. ADP:D-fructose-6-phosphate 1-phosphotransferase (EC 2.7.1.146), encoded by SYNGTS_0269 or SYNGTS_1412 or SYNGTS_1844 or SYNGTS_2807. KEGG R05805, R09084.

Subsystem: Glycolysis / Gluconeogenesis